One subsystem of AGORA2 Clostridium perfringens str 13, a genome-scale metabolic model of Clostridium perfringens str 13, version 2.01: 5 reactions and 10 genes.

1. CMP-N-acetylneuraminate:alpha-N-acetylneuraminyl-2,3-beta-D-galactoside alpha-2,8-N-acetylneuraminyltransferase
   CMP-N-acetyl-beta-neuraminate(2-) + alpha-N-acetylneuraminosyl-(2->3)-beta-D-galactosyl-(1->4)-beta-D-glucosylceramide(1-) <-> CMP + GD3 + proton  (cytosol)
   Genes: CPE_RS09350

2. CMP-N-acetylneuraminate:alpha-N-acetylneuraminyl-2,3-beta-D-galactoside alpha-2,8-N-acetylneuraminyltransferase
   alpha-N-Acetylneuraminyl-2,3-beta-D-galactosyl-R + CMP-N-acetyl-beta-neuraminate(2-) <-> alpha-N-Acetylneuraminyl-2,8-alpha-N-acetylneuraminyl-2,3-beta-D- galactosyl-R + CMP + proton  (cytosol)
   Genes: CPE_RS09350

3. Acylneuraminyl hydrolase
   N-acetylneuraminate + GT1b <-> GQ1 + Water  (cytosol)
   Genes: CPE_RS11975

4. Acylneuraminyl hydrolase
   N-acetylneuraminate + D-galactosyl-N-acylsphingosine + proton <-> N-Acetylneuraminyl-Galactosylceramide + Water  (cytosol)
   Genes: CPE_RS11975

5. D-Galactosyl-N-acetyl-D-galactosaminyl-(N-acetylneuraminyl)-D- galactosyl-D-glucosylceramide galactohydrolase
   ganglioside GM1 + Water <-> N-Acetyl-D-galactosaminyl-1,4-beta-N-acetylneuraminyl-2,3-alpha-D- galactosyl-1,4-beta-D-glucosylceramide + D-Galactose  (cytosol)
   Genes: WP_011010352.1 or CPE_RS04250 or CPE_RS01180 or WP_011010021.1 or CPE_RS04535 or CPE_RS06630 or WP_050738144.1 or WP_050738148.1

Subsystem: N-glycan degradation